Rectum.out.p_ctg.gfa.seq.fa.len.circular.fa.121 (ParkinsonLab/ChickenGIT_modeling): long chain fatty acid ester synthesis (engineered)
Organism: an organism or community that the file does not name
33 reactions.

1. Butanoate:CoA ligase (AMP-forming) (rxn00873_c0), EC 6.2.1.3
   ATP + CoA + Butyrate → PPi + H+ + AMP + Butyryl-CoA  (cytosol)

2. Palmitate:CoA ligase (AMP-forming) (rxn00947_c0), EC 6.2.1.3
   ATP + CoA + Palmitate → PPi + H+ + AMP + Palmitoyl-CoA  (cytosol)

3. FACOAL140(ISO) (rxn05247_c0), EC 6.2.1.3
   ATP + CoA + fa1 → PPi + AMP + fa1coa  (cytosol)

4. FACOAL150(anteiso) (rxn05248_c0), EC 6.2.1.3
   ATP + CoA + fa4 → PPi + AMP + fa4coa  (cytosol)

5. FACOAL150(ISO) (rxn05249_c0), EC 6.2.1.3
   ATP + CoA + fa3 → PPi + AMP + fa3coa  (cytosol)

6. FACOAL160(ISO) (rxn05250_c0), EC 6.2.1.3
   ATP + CoA + fa6 → PPi + AMP + fa6coa  (cytosol)

7. FACOAL170(anteiso) (rxn05251_c0), EC 6.2.1.3
   ATP + CoA + fa12 → PPi + AMP + fa12coa  (cytosol)

8. FACOAL170(ISO) (rxn05252_c0), EC 6.2.1.3
   ATP + CoA + fa11 → PPi + AMP + fa11coa  (cytosol)

9. acyl-coenzyme A ligase (rxn05736_c0), EC 6.2.1.3
   ATP + CoA + Myristic acid → PPi + H+ + AMP + Myristoyl-CoA  (cytosol)

10. fatty-acid-CoA ligase (decanoate transport via vectoral Co-A coupling) (rxn08448_c0), EC 6.2.1.3
   ATP [cytosol] + CoA [cytosol] + H+ [extracellular space] + Decanoate [extracellular space] → PPi [cytosol] + 2 H+ [cytosol] + AMP [cytosol] + Decanoyl-CoA [cytosol]

11. fatty-acid-CoA ligase (dodecanoate transport via vectoral Co-A coupling) (rxn08449_c0), EC 6.2.1.3
   ATP [cytosol] + CoA [cytosol] + H+ [extracellular space] + ddca [extracellular space] → PPi [cytosol] + 2 H+ [cytosol] + AMP [cytosol] + Lauroyl-CoA [cytosol]

12. fatty-acid-CoA ligase (tetradecanoate transport via vectoral Co-A coupling) (rxn08450_c0), EC 6.2.1.3
   ATP [cytosol] + CoA [cytosol] + H+ [extracellular space] + Myristic acid [extracellular space] → PPi [cytosol] + 2 H+ [cytosol] + AMP [cytosol] + Myristoyl-CoA [cytosol]

13. fatty-acid-CoA ligase (tetradecenoate transport via vectoral Co-A coupling) (rxn08451_c0), EC 6.2.1.3
   ATP [cytosol] + CoA [cytosol] + H+ [extracellular space] + tetradecenoate [extracellular space] → PPi [cytosol] + H+ [cytosol] + AMP [cytosol] + Tetradecenoyl-CoA [cytosol]

14. fatty-acid-CoA ligase (hexadecanoate transport via vectoral Co-A coupling) (rxn08452_c0), EC 6.2.1.3
   ATP [cytosol] + CoA [cytosol] + H+ [extracellular space] + Palmitate [extracellular space] → PPi [cytosol] + 2 H+ [cytosol] + AMP [cytosol] + Palmitoyl-CoA [cytosol]

15. fatty-acid-CoA ligase (hexadecenoate transport via vectoral Co-A coupling) (rxn08453_c0), EC 6.2.1.3
   ATP [cytosol] + CoA [cytosol] + H+ [extracellular space] + hexadecenoate [extracellular space] → PPi [cytosol] + H+ [cytosol] + AMP [cytosol] + Hexadecenoyl-CoA [cytosol]

16. fatty-acid-CoA ligase (octadecanoate transport via vectoral Co-A coupling) (rxn08454_c0), EC 6.2.1.3
   ATP [cytosol] + CoA [cytosol] + H+ [extracellular space] + ocdca [extracellular space] → PPi [cytosol] + 2 H+ [cytosol] + AMP [cytosol] + strcoa [cytosol]

17. fatty-acid-CoA ligase (octadecenoate transport via vectoral Co-A coupling) (rxn08455_c0), EC 6.2.1.3
   ATP [cytosol] + CoA [cytosol] + H+ [extracellular space] + octadecenoate [extracellular space] → PPi [cytosol] + H+ [cytosol] + AMP [cytosol] + Octadecenoyl-CoA [cytosol]

18. fatty-acid-CoA ligase (hexanoate transport via vectoral Co-A coupling) (rxn08456_c0), EC 6.2.1.3
   ATP [cytosol] + CoA [cytosol] + H+ [extracellular space] + Hexanoate [extracellular space] → PPi [cytosol] + 2 H+ [cytosol] + AMP [cytosol] + Hexanoyl-CoA [cytosol]

19. fatty-acid-CoA ligase (octanoate transport via vectoral Co-A coupling) (rxn08457_c0), EC 6.2.1.3
   ATP [cytosol] + CoA [cytosol] + H+ [extracellular space] + octanoate [extracellular space] → PPi [cytosol] + 2 H+ [cytosol] + AMP [cytosol] + Octanoyl-CoA [cytosol]

20. octanoyl-CoA ligase (rxn09444_c0), EC 6.2.1.3
   ATP + CoA + octanoate → PPi + H+ + AMP + Octanoyl-CoA  (cytosol)

21. fatty-acid--CoA ligase (octadecynoate) (rxn09447_c0), EC 6.2.1.3
   ATP + CoA + octadecynoate → PPi + AMP + Octadecynoyl-CoA  (cytosol)

22. acyl-coenzyme A ligase (rxn09449_c0), EC 6.2.1.3
   ATP + CoA + ocdca → PPi + H+ + AMP + strcoa  (cytosol)

23. acyl-coenzyme A ligase (rxn09452_c0), EC 6.2.1.3
   ATP + CoA + ddca → PPi + H+ + AMP + Lauroyl-CoA  (cytosol)

24. fatty-acid--CoA ligase (decanoate), peroxisomal (rxn09453_c0), EC 6.2.1.3
   ATP + CoA + Decanoate → PPi + H+ + AMP + Decanoyl-CoA  (cytosol)

25. fatty-acid--CoA ligase (Iso-C16:1) (rxn10019_c0), EC 6.2.1.3
   ATP + CoA + Fatty acid (Iso-C16:1) ⇌ PPi + H+ + AMP + Iso-C16:1 CoA  (cytosol)

26. fatty-acid--CoA ligase (anteiso-C17:1) (rxn10020_c0), EC 6.2.1.3
   ATP + CoA + Fatty acid (Anteiso-C17:1) ⇌ PPi + H+ + AMP + Anteiso-C17:1 CoA  (cytosol)

27. fatty-acid--CoA ligase (Iso-C17:1) (rxn10021_c0), EC 6.2.1.3
   ATP + CoA + Fatty acid (Iso-C17:1) ⇌ PPi + H+ + AMP + Iso-C17:1 CoA  (cytosol)

28. fatty-acid--CoA ligase (Iso-C14:0) (rxn10404_c0), EC 6.2.1.3
   ATP + CoA + fa1 → PPi + AMP + Iso-C14:0 CoA  (cytosol)

29. fatty-acid--CoA ligase (anteiso-C15:0) (rxn10405_c0), EC 6.2.1.3
   ATP + CoA + fa4 → PPi + AMP + Anteiso-C15:0 CoA  (cytosol)

30. fatty-acid--CoA ligase (Iso-C15:0) (rxn10406_c0), EC 6.2.1.3
   ATP + CoA + fa3 → PPi + AMP + Iso-C15:0 CoA  (cytosol)

31. fatty-acid--CoA ligase (Iso-C16:0) (rxn10407_c0), EC 6.2.1.3
   ATP + CoA + fa6 → PPi + AMP + Iso-C16:0 CoA  (cytosol)

32. fatty-acid--CoA ligase (Iso-C17:0) (rxn10409_c0), EC 6.2.1.3
   ATP + CoA + fa11 → PPi + AMP + Iso-C17:0 CoA  (cytosol)

33. acyl coa transferase (c18:1(c9)) (rxn12282_c0), EC 6.2.1.3
   ATP + CoA + Oleate → PPi + H+ + AMP + cis-octadec-9-enoyl-coa  (cytosol)